SRR9275499.asm1 (Gibbons-Lab/2021_microbiome_course_data): Transport, Inner Membrane (part 2 of 2)
Organism: an organism or community that the file does not name
203 reactions and 99 genes.
The model file names no subsystems; reactions are grouped by the subsystem or pathway that their identifiers have in BiGG, VMH, KEGG or MetaCyc, so a group may be only a fragment of its pathway.

- ATP [cytosol] + H2O [cytosol] + 1,2-didodecanoyl-sn-glycerol 3-phosphate [cytosol] → ADP [cytosol] + H+ [cytosol] + 1,2-didodecanoyl-sn-glycerol 3-phosphate [periplasm] + Phosphate [cytosol]. Phosphatidate transport via ABC system (n-C12:0, periplasm), encoded by k141_94_73. MetaNetX MNXR102304.
- ATP [cytosol] + H2O [cytosol] + 1,2-ditetradecanoyl-sn-glycerol 3-phosphate [cytosol] → ADP [cytosol] + H+ [cytosol] + 1,2-ditetradecanoyl-sn-glycerol 3-phosphate [periplasm] + Phosphate [cytosol]. Phosphatidate transport via ABC system (n-C14:0, periplasm), encoded by k141_94_73. MetaNetX MNXR102305.
- ATP [cytosol] + H2O [cytosol] + 1,2-ditetradec-7-enoyl-sn-glycerol 3-phosphate [cytosol] → ADP [cytosol] + H+ [cytosol] + 1,2-ditetradec-7-enoyl-sn-glycerol 3-phosphate [periplasm] + Phosphate [cytosol]. Phosphatidate transport via ABC system (n-C14:1, periplasm), encoded by k141_94_73. MetaNetX MNXR102306.
- ATP [cytosol] + H2O [cytosol] + 1,2-dihexadecanoyl-sn-glycerol 3-phosphate [cytosol] → ADP [cytosol] + H+ [cytosol] + 1,2-dihexadecanoyl-sn-glycerol 3-phosphate [periplasm] + Phosphate [cytosol]. Phosphatidate transport via ABC system (n-C16:0, periplasm), encoded by k141_94_73. MetaNetX MNXR102307.
- ATP [cytosol] + H2O [cytosol] + 1,2-dihexadec-9-enoyl-sn-glycerol 3-phosphate [cytosol] → ADP [cytosol] + H+ [cytosol] + 1,2-dihexadec-9-enoyl-sn-glycerol 3-phosphate [periplasm] + Phosphate [cytosol]. Phosphatidate transport via ABC system (n-C16:1, periplasm), encoded by k141_94_73. MetaNetX MNXR102308.
- ATP [cytosol] + H2O [cytosol] + 1,2-dioctadecanoyl-sn-glycerol 3-phosphate [cytosol] → ADP [cytosol] + H+ [cytosol] + 1,2-dioctadecanoyl-sn-glycerol 3-phosphate [periplasm] + Phosphate [cytosol]. Phosphatidate transport via ABC system (n-C18:0, periplasm), encoded by k141_94_73. MetaNetX MNXR102309.
- ATP [cytosol] + H2O [cytosol] + 1,2-dioctadec-11-enoyl-sn-glycerol 3-phosphate [cytosol] → ADP [cytosol] + H+ [cytosol] + 1,2-dioctadec-11-enoyl-sn-glycerol 3-phosphate [periplasm] + Phosphate [cytosol]. Phosphatidate transport via ABC system (n-C18:1, periplasm), encoded by k141_94_73. MetaNetX MNXR102310.
- ATP [cytosol] + H2O [cytosol] + Phosphatidylethanolamine (didodecanoyl, n-C12:0) [cytosol] → ADP [cytosol] + H+ [cytosol] + Phosphatidylethanolamine (didodecanoyl, n-C12:0) [periplasm] + Phosphate [cytosol]. Phosphatidylethanolamine transport via ABC system (n-C12:0, periplasm), encoded by k141_94_73. MetaNetX MNXR102441.
- ATP [cytosol] + H2O [cytosol] + Phosphatidylethanolamine (ditetradecanoyl, n-C14:0) [cytosol] → ADP [cytosol] + H+ [cytosol] + Phosphatidylethanolamine (ditetradecanoyl, n-C14:0) [periplasm] + Phosphate [cytosol]. Phosphatidylethanolamine transport via ABC system (n-C14:0, periplasm), encoded by k141_94_73. MetaNetX MNXR102442.
- ATP [cytosol] + H2O [cytosol] + Phosphatidylethanolamine (ditetradec-7-enoyl, n-C14:1) [cytosol] → ADP [cytosol] + H+ [cytosol] + Phosphatidylethanolamine (ditetradec-7-enoyl, n-C14:1) [periplasm] + Phosphate [cytosol]. Phosphatidylethanolamine transport via ABC system (n-C14:1, periplasm), encoded by k141_94_73. MetaNetX MNXR102443.
- ATP [cytosol] + H2O [cytosol] + Phosphatidylethanolamine (dihexadecanoyl, n-C16:0) [cytosol] → ADP [cytosol] + H+ [cytosol] + Phosphatidylethanolamine (dihexadecanoyl, n-C16:0) [periplasm] + Phosphate [cytosol]. Phosphatidylethanolamine transport via ABC system (n-C16:0, periplasm), encoded by k141_94_73. MetaNetX MNXR102444.
- ATP [cytosol] + H2O [cytosol] + Phosphatidylethanolamine (dihexadec-9enoyl, n-C16:1) [cytosol] → ADP [cytosol] + H+ [cytosol] + Phosphatidylethanolamine (dihexadec-9enoyl, n-C16:1) [periplasm] + Phosphate [cytosol]. Phosphatidylethanolamine transport via ABC system (n-C16:1, periplasm), encoded by k141_94_73. MetaNetX MNXR102445.
- ATP [cytosol] + H2O [cytosol] + Phosphatidylethanolamine (dioctadecanoyl, n-C18:0) [cytosol] → ADP [cytosol] + H+ [cytosol] + Phosphatidylethanolamine (dioctadecanoyl, n-C18:0) [periplasm] + Phosphate [cytosol]. Phosphatidylethanolamine transport via ABC system (n-C18:0, periplasm), encoded by k141_94_73. MetaNetX MNXR102450.
- ATP [cytosol] + H2O [cytosol] + Phosphatidylethanolamine (dioctadec-11-enoyl, n-C18:1) [cytosol] → ADP [cytosol] + H+ [cytosol] + Phosphatidylethanolamine (dioctadec-11-enoyl, n-C18:1) [periplasm] + Phosphate [cytosol]. Phosphatidylethanolamine transport via ABC system (n-C18:1, periplasm), encoded by k141_94_73. MetaNetX MNXR102459.
- ATP [cytosol] + H2O [cytosol] + Phosphatidylglycerol (didodecanoyl, n-C12:0) [cytosol] → ADP [cytosol] + H+ [cytosol] + Phosphatidylglycerol (didodecanoyl, n-C12:0) [periplasm] + Phosphate [cytosol]. Phosphatidylglycerol transport via ABC system (n-C12:0, periplasm), encoded by k141_94_73. MetaNetX MNXR102516.
- ATP [cytosol] + H2O [cytosol] + Phosphatidylglycerol (ditetradecanoyl, n-C14:0) [cytosol] → ADP [cytosol] + H+ [cytosol] + Phosphatidylglycerol (ditetradecanoyl, n-C14:0) [periplasm] + Phosphate [cytosol]. Phosphatidylglycerol transport via ABC system (n-C14:0, periplasm), encoded by k141_94_73. MetaNetX MNXR102517.
- ATP [cytosol] + H2O [cytosol] + Phosphatidylglycerol (ditetradec-7-enoyl, n-C14:1) [cytosol] → ADP [cytosol] + H+ [cytosol] + Phosphatidylglycerol (ditetradec-7-enoyl, n-C14:1) [periplasm] + Phosphate [cytosol]. Phosphatidylglycerol transport via ABC system (n-C14:1, periplasm), encoded by k141_94_73. MetaNetX MNXR102518.
- ATP [cytosol] + H2O [cytosol] + Phosphatidylglycerol (dihexadecanoyl, n-C16:0) [cytosol] → ADP [cytosol] + H+ [cytosol] + Phosphatidylglycerol (dihexadecanoyl, n-C16:0) [periplasm] + Phosphate [cytosol]. Phosphatidylglycerol transport via ABC system (n-C16:0, periplasm), encoded by k141_94_73. MetaNetX MNXR102519.
- ATP [cytosol] + H2O [cytosol] + Phosphatidylglycerol (dihexadec-9-enoyl, n-C16:1) [cytosol] → ADP [cytosol] + H+ [cytosol] + Phosphatidylglycerol (dihexadec-9-enoyl, n-C16:1) [periplasm] + Phosphate [cytosol]. Phosphatidylglycerol transport via ABC system (n-C16:1, periplasm), encoded by k141_94_73. MetaNetX MNXR102520.
- ATP [cytosol] + H2O [cytosol] + Phosphatidylglycerol (dioctadecanoyl, n-C18:0) [cytosol] → ADP [cytosol] + H+ [cytosol] + Phosphatidylglycerol (dioctadecanoyl, n-C18:0) [periplasm] + Phosphate [cytosol]. Phosphatidylglycerol transport via ABC system (n-C18:0, periplasm), encoded by k141_94_73. MetaNetX MNXR102521.
- ATP [cytosol] + H2O [cytosol] + Phosphatidylglycerol (dioctadec-11-enoyl, n-C18:1) [cytosol] → ADP [cytosol] + H+ [cytosol] + Phosphatidylglycerol (dioctadec-11-enoyl, n-C18:1) [periplasm] + Phosphate [cytosol]. Phosphatidylglycerol transport via ABC system (n-C18:1, periplasm), encoded by k141_94_73. MetaNetX MNXR102524.
- ATP [cytosol] + H2O [cytosol] + Phosphatidylglycerophosphate (didodecanoyl, n-C12:0) [cytosol] → ADP [cytosol] + H+ [cytosol] + Phosphatidylglycerophosphate (didodecanoyl, n-C12:0) [periplasm] + Phosphate [cytosol]. Phosphatidylglycerophosphate transport via ABC system (n-C12:0, periplasm), encoded by k141_94_73. MetaNetX MNXR102550.
- ATP [cytosol] + H2O [cytosol] + Phosphatidylglycerophosphate (ditetradecanoyl, n-C14:0) [cytosol] → ADP [cytosol] + H+ [cytosol] + Phosphatidylglycerophosphate (ditetradecanoyl, n-C14:0) [periplasm] + Phosphate [cytosol]. Phosphatidylglycerophosphate transport via ABC system (n-C14:0, periplasm), encoded by k141_94_73. MetaNetX MNXR102551.
- ATP [cytosol] + H2O [cytosol] + Phosphatidylglycerophosphate (ditetradec-7-enoyl, n-C14:1) [cytosol] → ADP [cytosol] + H+ [cytosol] + Phosphatidylglycerophosphate (ditetradec-7-enoyl, n-C14:1) [periplasm] + Phosphate [cytosol]. Phosphatidylglycerophosphate transport via ABC system (n-C14:1, periplasm), encoded by k141_94_73. MetaNetX MNXR102552.
- ATP [cytosol] + H2O [cytosol] + Phosphatidylglycerophosphate (dihexadecanoyl, n-C16:0) [cytosol] → ADP [cytosol] + H+ [cytosol] + Phosphatidylglycerophosphate (dihexadecanoyl, n-C16:0) [periplasm] + Phosphate [cytosol]. Phosphatidylglycerophosphate transport via ABC system (n-C16:0, periplasm), encoded by k141_94_73. MetaNetX MNXR102553.
- ATP [cytosol] + H2O [cytosol] + Phosphatidylglycerophosphate (dihexadec-9-enoyl, n-C16:1) [cytosol] → ADP [cytosol] + H+ [cytosol] + Phosphatidylglycerophosphate (dihexadec-9-enoyl, n-C16:1) [periplasm] + Phosphate [cytosol]. Phosphatidylglycerophosphate transport via ABC system (n-C16:1, periplasm), encoded by k141_94_73. MetaNetX MNXR102554.
- ATP [cytosol] + H2O [cytosol] + Phosphatidylglycerophosphate (dioctadecanoyl, n-C18:0) [cytosol] → ADP [cytosol] + H+ [cytosol] + Phosphatidylglycerophosphate (dioctadecanoyl, n-C18:0) [periplasm] + Phosphate [cytosol]. Phosphatidylglycerophosphate transport via ABC system (n-C18:0, periplasm), encoded by k141_94_73. MetaNetX MNXR102555.
- ATP [cytosol] + H2O [cytosol] + Phosphatidylglycerophosphate (dioctadec-11-enoyl, n-C18:1) [cytosol] → ADP [cytosol] + H+ [cytosol] + Phosphatidylglycerophosphate (dioctadec-11-enoyl, n-C18:1) [periplasm] + Phosphate [cytosol]. Phosphatidylglycerophosphate transport via ABC system (n-C18:1, periplasm), encoded by k141_94_73. MetaNetX MNXR102558.
- H+ [periplasm] + L-Phenylalanine [periplasm] → H+ [cytosol] + L-Phenylalanine [cytosol]. L-phenylalanine reversible transport via proton symport (periplasm), encoded by k141_94_98. Rhea 28923, 28924; MetaNetX MNXR102635.
- Sodium [periplasm] + Propionate (n-C3:0) [periplasm] → Sodium [cytosol] + Propionate (n-C3:0) [cytosol]. Na+/Propionate symporter (periplasm), encoded by k141_21_41. MetaNetX MNXR103093.
- ATP [cytosol] + H2O [cytosol] + L-Proline [periplasm] → ADP [cytosol] + H+ [cytosol] + Phosphate [cytosol] + L-Proline [cytosol]. L-proline transport via ABC system (periplasm), encoded by k141_8_8 or k141_97_160 or (k141_98_108 and k141_98_110 and k141_98_55) or (k141_98_229 and k141_98_230 and k141_98_231 and k141_98_232). Rhea 29815, 29816; MetaNetX MNXR103210.
- H+ [periplasm] + L-Proline [periplasm] → H+ [cytosol] + L-Proline [cytosol]. L-proline reversible transport via proton symport (periplasm), encoded by k141_94_98 or k141_98_117. Rhea 28963, 28964; MetaNetX MNXR103211.
- Sodium [periplasm] + L-Proline [periplasm] → Sodium [cytosol] + L-Proline [cytosol]. Na+/Proline-L symporter (periplasm), encoded by k141_21_41. Rhea 28967, 28968; MetaNetX MNXR103197.
- ATP [cytosol] + H2O [cytosol] + Putrescine [periplasm] → ADP [cytosol] + H+ [cytosol] + Phosphate [cytosol] + Putrescine [cytosol]. Putrescine transport via ABC system (periplasm) (EC 3.6.3.31), encoded by k141_41_57 or k141_59_15 or k141_65_30 or k141_94_59 or (k141_41_57 and k141_85_1). Rhea 29995, 29996; MetaNetX MNXR103338.
- H+ [periplasm] + Putrescine [periplasm] → H+ [cytosol] + Putrescine [cytosol]. Putrescine transport in via proton symport, encoded by k141_97_176. Rhea 28891, 28892; MetaNetX MNXR103340.
- Quinate [periplasm] ⇌ Quinate [cytosol]. Quinate transport (periplasm), no gene assigned. Rhea 35195, 35196; MetaNetX MNXR103397.
- H+ [periplasm] + Quinate [periplasm] → H+ [cytosol] + Quinate [cytosol]. Quinateproton symport transport, encoded by k141_76_21. MetaNetX MNXR103399.
- 3 hydroxy 5Z 8Z tetradecedienic acid [periplasm] ⇌ 3 hydroxy 5Z 8Z tetradecedienic acid [cytosol]. R 3 Hydroxy acid transport diffusion C142   periplasm, no gene assigned.
- ATP [cytosol] + H2O [cytosol] + D-Ribose [periplasm] → ADP [cytosol] + H+ [cytosol] + Phosphate [cytosol] + D-Ribose [cytosol]. D-ribose transport via ABC system (periplasm) (EC 3.6.3.17), encoded by k141_98_262 or (k141_98_262 and k141_98_94) or (k141_26_28 and k141_94_67 and k141_98_95) or (k141_98_262 and k141_98_95 and k141_98_97) or (k141_98_94 and k141_98_95 and k141_98_97) or (k141_98_95 and k141_98_96 and k141_98_97) or (k141_98_94 and k141_98_95 and k141_98_96 and k141_98_97). Rhea 29903, 29904; MetaNetX MNXR104034.
- ATP [cytosol] + H2O [cytosol] + Salmochelin-S4 [cytosol] → ADP [cytosol] + H+ [cytosol] + Phosphate [cytosol] + Salmochelin-S4 [periplasm]. Salmochelin S4 transport via ABC system periplasm, encoded by k141_94_74. MetaNetX MNXR104260.
- H+ [periplasm] + Shikimate [periplasm] → H+ [cytosol] + Shikimate [cytosol]. Shikimate transport in via proton symport (periplasm), encoded by k141_76_21. Rhea 28971, 28972; MetaNetX MNXR104393.
- ATP [cytosol] + H2O [cytosol] + Sulfite [periplasm] → ADP [cytosol] + H+ [cytosol] + Phosphate [cytosol] + Sulfite [cytosol]. Sulfite transport via ABC system (periplasm), encoded by k141_41_57. MetaNetX MNXR104458.
- Phosphoenolpyruvate [cytosol] + Sucrose [periplasm] → Pyruvate [cytosol] + Sucrose 6-phosphate [cytosol]. Sucrose transport via PEP:Pyr  (periplasm), encoded by k141_41_132 or k141_44_3. MetaNetX MNXR104643.
- 2 4 6 Trinitrotoluene [periplasm] → 2 4 6 Trinitrotoluene [cytosol]. Trinitrotoluene transport via diffusion  periplasm to cytosol  irreversible, no gene assigned.
- Phosphoenolpyruvate [cytosol] + Trehalose [periplasm] → Pyruvate [cytosol] + Alpha,alpha'-Trehalose 6-phosphate [cytosol]. Trehalose transport via PEP:Pyr PTS (periplasm) (EC 2.7.1.69), encoded by k141_41_132. MetaNetX MNXR104931.
- H+ [periplasm] + L-Tryptophan [periplasm] → H+ [cytosol] + L-Tryptophan [cytosol]. L-tryptophan reversible transport via proton symport (periplasm), encoded by k141_94_98. Rhea 28879, 28880; MetaNetX MNXR104950.
- H+ [periplasm] + L-Tyrosine [periplasm] → H+ [cytosol] + L-Tyrosine [cytosol]. L-tyrosine reversible transport via proton symport (periplasm), encoded by k141_94_98. Rhea 28875, 28876; MetaNetX MNXR105003.
- 4-Hydroxybenzoate [periplasm] + H+ [periplasm] → 4-Hydroxybenzoate [cytosol] + H+ [cytosol]. UHBZ1t LPAREN pp RPAREN, encoded by k141_60_61. MetaNetX MNXR105109.
- H+ [periplasm] + Urate [periplasm] → H+ [cytosol] + Urate [cytosol]. Uric acid transporter, encoded by k141_66_189.
- H+ [periplasm] + Uracil [periplasm] → H+ [cytosol] + Uracil [cytosol]. Uracil transport in via proton symport (periplasm), encoded by k141_54_12 or k141_66_189. Rhea 29239, 29240; MetaNetX MNXR105148.
- Urea [periplasm] ⇌ Urea [cytosol]. Urea transport via facilitate diffusion (periplasm), encoded by k141_41_131. Rhea 32799, 32800; MetaNetX MNXR105156.
- H+ [periplasm] + Xanthine [periplasm] → H+ [cytosol] + Xanthine [cytosol]. Xanthine transport in via proton symport (periplasm), encoded by k141_54_12 or k141_66_189. Rhea 29663, 29664; MetaNetX MNXR105227.
- ATP [cytosol] + H2O [cytosol] + D-Xylose [periplasm] → ADP [cytosol] + H+ [cytosol] + Phosphate [cytosol] + D-Xylose [cytosol]. D-xylose transport via ABC system (periplasm), encoded by (k141_98_261 and k141_98_262) or (k141_98_261 and k141_98_262 and k141_98_263). Rhea 29899, 29900; MetaNetX MNXR105268.
- H+ [periplasm] + D-Xylose [periplasm] → H+ [cytosol] + D-Xylose [cytosol]. D-xylose transport in via proton symport (periplasm), encoded by k141_26_25. Rhea 28959, 28960; MetaNetX MNXR105271.
- ATP [cytosol] + H2O [cytosol] + (2R,4S)-2-methyl-2,3,3,4-tetrahydroxytetrahydrofuran [periplasm] → ADP [cytosol] + H+ [cytosol] + (2R,4S)-2-methyl-2,3,3,4-tetrahydroxytetrahydrofuran [cytosol] + Phosphate [cytosol]. Autoinducer-2 ABC transporter, encoded by k141_96_28 and k141_98_94.
- (2R,4S)-2-methyl-2,3,3,4-tetrahydroxytetrahydrofuran [cytosol] → (2R,4S)-2-methyl-2,3,3,4-tetrahydroxytetrahydrofuran [periplasm]. Quorum signal AI-2 exporter, no gene assigned.
- L-Arabinose [periplasm] + ATP [cytosol] + H2O [cytosol] → ADP [cytosol] + L-Arabinose [cytosol] + H+ [cytosol] + Phosphate [cytosol]. L-arabinose transport via ABC system (periplasm) (EC 3.6.3.17), encoded by k141_98_262 or k141_98_265 or k141_98_96. MetaNetX MNXR95935.
- L-Arabinose [cytosol] + H+ [periplasm] → L-Arabinose [periplasm] + H+ [cytosol]. L-arabinose transport via proton antiport (periplasm), no gene assigned. MetaNetX MNXR95937.
- L-Arabinose [periplasm] + H+ [periplasm] → L-Arabinose [cytosol] + H+ [cytosol]. L-arabinose transport via proton symport (periplasm), encoded by k141_44_2. MetaNetX MNXR95936.
- Arsenate [periplasm] + H+ [periplasm] → Arsenate [cytosol] + H+ [cytosol]. Arsenate reversible transport via symport (periplasm), encoded by k141_54_6. MetaNetX MNXR96074.
- Arsenate [cytosol] + Sodium [periplasm] → Arsenate [periplasm] + Sodium [cytosol]. Arsenate transporter via sodium antiport (periplasm), encoded by k141_54_69. MetaNetX MNXR96075.
- ATP [cytosol] + Choline [periplasm] + H2O [cytosol] → ADP [cytosol] + Choline [cytosol] + H+ [cytosol] + Phosphate [cytosol]. Choline transport via ABC system (periplasm), encoded by k141_96_32. Rhea 38715, 38716; MetaNetX MNXR96691.
- Choline [cytosol] + H+ [periplasm] → Choline [periplasm] + H+ [cytosol]. Choline transport via proton antiport (periplasm), no gene assigned.
- ATP [cytosol] + D-Carnitine [periplasm] + H2O [cytosol] → ADP [cytosol] + D-Carnitine [cytosol] + H+ [cytosol] + Phosphate [cytosol]. D-carnitine transport via ABC system (periplasm), encoded by k141_8_8. MetaNetX MNXR96902.
- D-Carnitine [cytosol] + L-Carnitine [periplasm] → D-Carnitine [periplasm] + L-Carnitine [cytosol]. L-carnitine/D-carnitine antiporter (periplasm), no gene assigned. MetaNetX MNXR96909.
- D-Carnitine [periplasm] + H+ [periplasm] → D-Carnitine [cytosol] + H+ [cytosol]. D-carnitine outward transport (H+ antiport), encoded by k141_98_117. MetaNetX MNXR96903.
- ATP [cytosol] + Chromate [periplasm] + H2O [cytosol] → ADP [cytosol] + Chromate [cytosol] + H+ [cytosol] + Phosphate [cytosol]. Chromate transport via ABC system (periplasm), encoded by k141_41_57. MetaNetX MNXR96912.
- Chromate [cytosol] + H+ [periplasm] → Chromate [periplasm] + H+ [cytosol]. Chromate transport out via proton antiport (cytoplasm to periplasm), no gene assigned. MetaNetX MNXR96913.
- ATP [cytosol] + L-Cysteine [cytosol] + H2O [cytosol] → ADP [cytosol] + L-Cysteine [periplasm] + H+ [cytosol] + Phosphate [cytosol]. L-cysteine export via ABC system (cytoplasm to periplasm) (EC 3.6.3.21), encoded by k141_26_23 or (k141_26_23 and k141_94_73) or (k141_26_23 and k141_98_175). Rhea 29783, 29784; MetaNetX MNXR97026.
- ATP [cytosol] + L-Cysteine [periplasm] + H2O [cytosol] → ADP [cytosol] + L-Cysteine [cytosol] + H+ [cytosol] + Phosphate [cytosol]. L-cysteine uptake via ABC system (periplasm) (EC 3.6.3.21), encoded by (k141_59_9 and k141_98_53 and k141_98_54) or (k141_98_53 and k141_98_54 and k141_98_56). Rhea 29783, 29784; MetaNetX MNXR97025.
- D Arabinose [periplasm] + ATP [cytosol] + H2O [cytosol] → ADP [cytosol] + D Arabinose [cytosol] + H+ [cytosol] + Phosphate [cytosol]. D-arabinose transport via ABC system (periplasm), encoded by k141_98_262 or k141_98_265. MetaNetX MNXR95934.
- D Arabinose [cytosol] + H+ [periplasm] → D Arabinose [periplasm] + H+ [cytosol]. D-arabinose transport via proton antiport (periplasm), no gene assigned. MetaNetX MNXR97149.
- D Arabinose [periplasm] + H+ [periplasm] → D Arabinose [cytosol] + H+ [cytosol]. D-arabinose transport via proton symport (periplasm), encoded by k141_44_2. MetaNetX MNXR97148.
- ATP [cytosol] + Glycine betaine [periplasm] + H2O [cytosol] → ADP [cytosol] + Glycine betaine [cytosol] + H+ [cytosol] + Phosphate [cytosol]. Glycine betaine transport via ABC system (periplasm), encoded by k141_96_32. Rhea 32783, 32784; MetaNetX MNXR100314.
- Glycine betaine [cytosol] + H+ [periplasm] → Glycine betaine [periplasm] + H+ [cytosol]. Glycine betaine transport via proton antiport (periplasm), no gene assigned.
- Glycine betaine [periplasm] + H+ [periplasm] → Glycine betaine [cytosol] + H+ [cytosol]. Glycine betaine transport via proton symport (periplasm), encoded by k141_98_117. MetaNetX MNXR100315.
- Glycine [periplasm] + H+ [periplasm] → Glycine [cytosol] + H+ [cytosol]. Glycine transport in via proton symport (periplasm), encoded by k141_94_94. Rhea 28899, 28900; MetaNetX MNXR100368.
- Glycine [cytosol] ⇌ Glycine [periplasm]. Glycine transport via facillitated diffusion, encoded by k141_41_131.
- ATP [cytosol] + Reduced glutathione [cytosol] + H2O [cytosol] → ADP [cytosol] + Reduced glutathione [periplasm] + H+ [cytosol] + Phosphate [cytosol]. Glutathione export via ABC system (cytoplasm to periplasm), encoded by k141_26_23 or k141_94_73 or (k141_26_23 and k141_94_73) or (k141_26_23 and k141_98_175). Rhea 29787, 29788; MetaNetX MNXR100447.
- ATP [cytosol] + Reduced glutathione [periplasm] + H2O [cytosol] → ADP [cytosol] + Reduced glutathione [cytosol] + H+ [cytosol] + Phosphate [cytosol]. Reduced glutathione via ABC system (periplasm), encoded by (k141_60_52 and k141_60_53 and k141_60_91) or (k141_60_52 and k141_60_53 and k141_60_54 and k141_60_91). Rhea 29787, 29788; MetaNetX MNXR100448.
- ATP [cytosol] + H2O [cytosol] + L-Isoleucine [periplasm] → ADP [cytosol] + H+ [cytosol] + L-Isoleucine [cytosol] + Phosphate [cytosol]. L-isoleucine transport via ABC system (periplasm), encoded by (k141_98_108 and k141_98_110 and k141_98_55) or (k141_98_229 and k141_98_230 and k141_98_231 and k141_98_232). Rhea 29819, 29820; MetaNetX MNXR100821.
- H+ [periplasm] + L-Isoleucine [cytosol] → H+ [cytosol] + L-Isoleucine [periplasm]. L-isoleucine transport out via proton antiport (periplasm), encoded by k141_87_26.
- H+ [periplasm] + L-Isoleucine [periplasm] → H+ [cytosol] + L-Isoleucine [cytosol]. L-isoleucine reversible transport via proton symport (periplasm), encoded by k141_96_8. MetaNetX MNXR100822.
- H+ [periplasm] + Lactose [cytosol] → H+ [cytosol] + Lactose [periplasm]. Lactose transport via proton aniport (periplasm), no gene assigned. Rhea 28863, 28864; MetaNetX MNXR101026.
- H+ [periplasm] + Lactose [periplasm] → H+ [cytosol] + Lactose [cytosol]. Lactose transport via proton symport (periplasm), encoded by k141_98_26. Rhea 28867, 28868; MetaNetX MNXR101025.
- ATP [cytosol] + H2O [cytosol] + L-Leucine [periplasm] → ADP [cytosol] + H+ [cytosol] + L-Leucine [cytosol] + Phosphate [cytosol]. L-leucine transport via ABC system (periplasm), encoded by (k141_98_108 and k141_98_110 and k141_98_55) or (k141_98_229 and k141_98_230 and k141_98_231 and k141_98_232). Rhea 29807, 29808; MetaNetX MNXR101054.
- H+ [periplasm] + L-Leucine [cytosol] → H+ [cytosol] + L-Leucine [periplasm]. L-leucine transport out via proton antiport (periplasm), encoded by k141_87_26.
- H+ [periplasm] + L-Leucine [periplasm] → H+ [cytosol] + L-Leucine [cytosol]. L-leucine reversible transport via proton symport (periplasm), encoded by k141_96_8. MetaNetX MNXR101055.
- ATP [cytosol] + H2O [cytosol] + L-Methionine [periplasm] → ADP [cytosol] + H+ [cytosol] + L-Methionine [cytosol] + Phosphate [cytosol]. L-methionine transport via ABC system (periplasm), encoded by (k141_54_62 and k141_54_63) or (k141_54_63 and k141_54_64) or (k141_98_108 and k141_98_110 and k141_98_55). Rhea 29779, 29780; MetaNetX MNXR101489.
- H+ [periplasm] + L-Methionine [cytosol] → H+ [cytosol] + L-Methionine [periplasm]. L-methionine tranport out via proton antiport (periplasm), encoded by k141_87_26.
- Manganese [cytosol] → Manganese [periplasm]. Manganese transport in via permease (no H+), encoded by k141_41_110.
- H+ [periplasm] + Manganese [periplasm] → H+ [cytosol] + Manganese [cytosol]. Manganese (Mn+2) transport in via proton symport (periplasm), encoded by k141_89_2 or k141_97_64. Rhea 29007, 29008; MetaNetX MNXR101681.
- ATP [cytosol] + H2O [cytosol] + Spermidine [periplasm] → ADP [cytosol] + H+ [cytosol] + Phosphate [cytosol] + Spermidine [cytosol]. Spermidine transport via ABC system (periplasm) (EC 3.6.3.31), encoded by k141_41_57 or k141_65_30 or (k141_41_57 and k141_85_1). Rhea 29999, 30000; MetaNetX MNXR104494.
- H+ [periplasm] + Spermidine [cytosol] → H+ [cytosol] + Spermidine [periplasm]. Spermidine transport out via proton antiport (periplasm), no gene assigned. Rhea 28735, 28736; MetaNetX MNXR104497.
- ATP [cytosol] + H2O [cytosol] + L-Threonine [periplasm] → ADP [cytosol] + H+ [cytosol] + Phosphate [cytosol] + L-Threonine [cytosol]. L-threonine transport via ABC system (periplasm), encoded by k141_98_229 and k141_98_230 and k141_98_231 and k141_98_232. MetaNetX MNXR104849.
- H+ [periplasm] + L-Threonine [cytosol] → H+ [cytosol] + L-Threonine [periplasm]. L-threonine efflux transport via proton antiport (periplasm), encoded by k141_87_30. Rhea 28995, 28996; MetaNetX MNXR104851.
- ATP [cytosol] + H2O [cytosol] + L-Valine [periplasm] → ADP [cytosol] + H+ [cytosol] + Phosphate [cytosol] + L-Valine [cytosol]. L-valine transport via ABC system (periplasm), encoded by (k141_98_108 and k141_98_110 and k141_98_55) or (k141_98_229 and k141_98_230 and k141_98_231 and k141_98_232). Rhea 29803, 29804; MetaNetX MNXR105187.
- H+ [periplasm] + L-Valine [cytosol] → H+ [cytosol] + L-Valine [periplasm]. L-valine transport out via proton antiport (periplasm), encoded by k141_87_26.
- H+ [periplasm] + L-Valine [periplasm] → H+ [cytosol] + L-Valine [cytosol]. L-valine reversible transport via proton symport (periplasm), encoded by k141_96_8. MetaNetX MNXR105188.